One subsystem of AGORA2 Escherichia coli TW10119, a genome-scale metabolic model of Escherichia coli TW10119, version 2.01: 7 reactions and 9 genes.

1. Sulfate adenyltransferase, EC 2.7.7.4
   ATP + GTP + H2O + sulfate -> 5-adenylyl sulfate(2-) + GDP + phosphate + Diphosphate  (cytosol)
   Genes: ECTW10119_RS06890 and ECTW10119_RS06895

2. Taurine dioxygenase, EC 1.14.11.17
   2-Oxoglutarate + O2 + Taurine -> Aminoacetaldehyde + CO2 + H+ + Sulfite + Succinate  (cytosol)
   Genes: ECTW10119_RS21900

3. sulfite reductase (NADPH2), EC 1.8.1.2
   5 H+ + 3 NADPH + Sulfite -> 3 H2O + Hydrogen sulfide + 3 NADP+  (cytosol)
   Genes: 1005522.3.4208_14.peg or 1005522.3.4209_15.peg

4. Thiosulfate Sulfurtransferase, EC 2.8.1.1
   hydrogen cyanide + thiosulfate(2-) <-> H+ + Sulfite + thiocyanate  (cytosol)
   Genes: ECTW10119_RS03685

5. FMN-dependent monooxygenase taurine
   Reduced FMN + O2 + Taurine -> Aminoacetaldehyde + FMN + H2O + H+ + Sulfite  (cytosol)
   Genes: ECTW10119_RS18480

6. AMP,sulfite:thioredoxin-disulfide oxidoreductase(adenosine-5-phosphosulfate-forming), EC 1.8.4.10
   H2O + Phosphoadenosine phosphosulfate + Reduced thioredoxin -> AMP + 2 H+ + phosphate + Sulfite + Oxidized thioredoxin  (cytosol)
   Genes: unknown gene and ECTW10119_RS06840

7. Thioredoxin reductase (EC 1.8.1.9)
   H+ + NADPH + Oxidized thioredoxin <-> NADP+ + Reduced thioredoxin  (cytosol)
   Genes: ECTW10119_RS18700

Subsystem: Sulfur metabolism